Arginine and proline metabolism in Salmonella enterica subsp enterica serovar Enteritidis str CDC 2010K 1884
Subsystem of AGORA2 Salmonella enterica subsp enterica serovar Enteritidis str CDC 2010K 1884, a genome-scale metabolic model of Salmonella enterica subsp enterica serovar Enteritidis str CDC 2010K 1884, version 2.01. It holds 33 reactions and 32 genes.

1. 5-deoxyadenosine nuclosidase (5DOAN)
   5-Deoxyadenosine + H2O -> 5-deoxyribose + Adenine  (cytosol)

2. acetylornithine transaminase (ACOTA), EC 2.6.1.11
   N(2)-acetyl-L-ornithine + 2-Oxoglutarate <-> 2-acetamido-5-oxopentanoate + L-glutamate  (cytosol)
   Genes: 882873.3.1509_7.peg

3. glutamate 5-kinase (GLU5K), EC 2.7.2.11
   ATP + L-glutamate -> ADP + L-Glutamate 5-phosphate  (cytosol)
   Genes: 882873.3.1340.peg

4. Glutamate-5-semialdehyde dehydrogenase, reversible (G5SDr), EC 1.2.1.41
   L-Glutamate 5-phosphate + H+ + NADPH <-> L-Glutamate 5-semialdehyde + NADP+ + phosphate  (cytosol)
   Genes: 882873.3.1339.peg

5. ornithine transacetylase (ORNTAC), EC 2.3.1.35
   N(2)-acetyl-L-ornithine + L-glutamate <-> N-acetyl-L-glutamate(2-) + Ornithine  (cytosol)
   Genes: 882873.3.1510.peg

6. acetylglutamate kinase (ACGK), EC 2.7.2.8
   N-acetyl-L-glutamate(2-) + ATP -> N-acetyl-L-gamma-glutamyl phosphate(3-) + ADP  (cytosol)
   Genes: SEEE1884_RS31345

7. Adenosylmethionine Decarboxylase (ADMDC), EC 4.1.1.50
   S-Adenosyl-L-methionine + H+ -> S-Adenosylmethioninamine + CO2  (cytosol)
   Genes: SEEE1884_RS26670

8. allophanate hydrolase (ALPHNH), EC 3.5.1.54
   Allophanate + H2O + 3 H+ -> 2 CO2 + 2 Ammonium  (cytosol)
   Genes: SEEE1884_RS28605 and SEEE1884_RS28610

9. amidase (AMID), EC 3.5.1.4
   4-Guanidinobutanamide + H2O -> 4-Guanidinobutanoate + Ammonium  (cytosol)
   Genes: SEEE1884_RS30585 or SEEE1884_RS29025

10. amidase (AMID2), EC 3.5.1.4
   H2O + 2-Phenylacetamide -> Ammonium + phenylacetate  (cytosol)
   Genes: SEEE1884_RS29025 or SEEE1884_RS30585

11. amidase (AMID4), EC 3.5.1.4
   Acetamide + H2O -> Acetate + Ammonium  (cytosol)
   Genes: SEEE1884_RS30585 or SEEE1884_RS29025

12. amidase (AMID5), EC 3.5.1.4
   Acrylamide + H2O -> acrylate + Ammonium  (cytosol)
   Genes: SEEE1884_RS30585 or SEEE1884_RS29025

13. Arginine deiminase (ARGDA), EC 3.5.3.6
   L-arginine + H2O -> L-citrulline + Ammonium  (cytosol)
   Genes: SEEE1884_RS28310

14. arginine decarboxylase (ARGDC), EC 4.1.1.19
   L-arginine + H+ -> agmatinium(2+) + CO2  (cytosol)
   Genes: SEEE1884_RS27580 or SEEE1884_RS45025

15. agmatinase (AGMT), EC 3.5.3.11
   agmatinium(2+) + H2O -> Putrescine + Urea  (cytosol)
   Genes: SEEE1884_RS45070

16. Putrescine Transaminase (PTRCTA), EC 2.6.1.29
   2-Oxoglutarate + Putrescine -> 4-Aminobutanal + L-glutamate  (cytosol)
   Genes: SEEE1884_RS44375

17. Arginine succinyltransferase (AST), EC 2.3.1.109
   L-arginine + Succinyl-CoA -> CoA + H+ + N2-Succinyl-L-arginine  (cytosol)
   Genes: SEEE1884_RS34110

18. Succinylarginine dihydrolase (SADH), EC 2.6.1.69
   2 H2O + 2 H+ + N2-Succinyl-L-arginine -> CO2 + 2 Ammonium + N2-Succinyl-L-ornithine  (cytosol)
   Genes: SEEE1884_RS34120

19. Succinylornithine transaminase (SOTA), EC 2.6.1.81
   2-Oxoglutarate + N2-Succinyl-L-ornithine -> L-glutamate + N2-Succinyl-L-glutamate 5-semialdehyde  (cytosol)
   Genes: SEEE1884_RS34105

20. Succinylglutamic semialdehyde dehydrogenase (SGSAD), EC 1.2.1.71
   H2O + NAD+ + N2-Succinyl-L-glutamate 5-semialdehyde -> 2 H+ + NADH + N2-Succinyl-L-glutamate  (cytosol)
   Genes: SEEE1884_RS34115

21. Succinylglutamate desuccinylase (SGDS), EC 3.5.1.96
   H2O + N2-Succinyl-L-glutamate -> L-glutamate + Succinate  (cytosol)
   Genes: SEEE1884_RS34125

22. Carbamate kinase (CBMKr), EC 2.7.2.2
   ATP + CO2 + Ammonium <-> ADP + Carbamoyl phosphate + 2 H+  (cytosol)
   Genes: SEEE1884_RS29475 or SEEE1884_RS28305

23. L-Erythro-4-Hydroxyglutamate:2-Oxoglutarate Aminotransferase (EHGLAT), EC 2.6.1.1
   2-Oxoglutarate + erythro-4-hydroxy-L-glutamate(1-) -> 4-hydroxy-2-oxoglutarate(2-) + L-glutamate  (cytosol)
   Genes: SEEE1884_RS31430 or SEEE1884_RS38215

24. 2-dehydro-3-deoxy-phosphogluconate aldolase (DDPGA), EC 4.1.2.14
   4-hydroxy-2-oxoglutarate(2-) <-> glyoxylate + Pyruvate  (cytosol)
   Genes: (SEEE1884_RS28215 or SEEE1884_RS37120 or SEEE1884_RS25710) and SEEE1884_RS37120

25. methylthioadenosine nucleosidase (MTAN), EC 3.2.2.16
   5-Methylthioadenosine + H2O -> 5-Methylthio-D-ribose + Adenine  (cytosol)
   Genes: SEEE1884_RS26880 and SEEE1884_RS26880

26. L-ProlineNADP+ 5-oxidoreductase (P5CRyr), EC 1.5.1.2
   NADP+ + L-proline <-> 1-Pyrroline-5-carboxylate + 2 H+ + NADPH  (cytosol)
   Genes: SEEE1884_RS30195

27. L-ProlineNAD+ 5-Oxidoreductase (PRO1x), EC 1.5.1.2, 1.5.99.8
   NAD+ + L-proline -> 1-Pyrroline-5-carboxylate + 2 H+ + NADH  (cytosol)
   Genes: SEEE1884_RS30195

28. Proline Dehydrogenase (PROD2), EC 1.5.-.-, 1.5.99.8
   FAD + L-proline -> 1-Pyrroline-5-carboxylate + FADH2 + H+  (cytosol)
   Genes: SEEE1884_RS37815

29. Proline dehydrogenase (trans-4-Hydroxy-L-proline) (PROD3), EC 1.5.99.8
   trans-4-hydroxy-L-proline + FAD <-> L-1-Pyrroline-3-hydroxy-5-carboxylate + FADH2 + H+  (cytosol)
   Genes: SEEE1884_RS37815

30. Glutathionylspermidine amidase (GSPMDA), EC 3.5.1.78
   Glutathionylspermidine + H2O -> Reduced glutathione + Spermidine  (cytosol)
   Genes: SEEE1884_RS44770

31. Glutathionylspermidine synthetase (GSPMDS), EC 6.3.1.8
   ATP + Reduced glutathione + Spermidine -> ADP + Glutathionylspermidine + H+ + phosphate  (cytosol)
   Genes: SEEE1884_RS44770

32. Spermidine acetyltransferase (SPMDAT1), EC 2.3.1.57
   Acetyl-CoA + Spermidine -> N(1)-acetylspermidinium(2+) + CoA + H+  (cytosol)
   Genes: SEEE1884_RS35065

33. Spermidine acetyltransferase (N8) (SPMDAT2), EC 2.3.1.57, 2.6.1.29
   Acetyl-CoA + Spermidine -> CoA + H+ + N(8)-acetylspermidinium(2+)  (cytosol)
   Genes: SEEE1884_RS35065